One subsystem of AGORA2 Escherichia coli KTE211, a genome-scale metabolic model of Escherichia coli KTE211, version 2.01: 5 reactions and 8 genes.

1. Propanoate:CoA ligase (AMP-forming) irreversible
   ATP + H+ + Propionate => Propinol adenylate + Diphosphate  (cytosol)
   Genes: A15W_RS22475 or WP_000078193.1

2. Propinol Adenylate:Coa Ligase (AMP-Forming) Ec:6.2.1.17 Ec:6.2.1.1
   Propinol adenylate + CoA <=> AMP + H+ + Propanoyl-CoA  (cytosol)
   Genes: WP_000078193.1 or A15W_RS22475

3. ATP:(R)-Glycerate 3-Phosphotransferase Ec:2.7.1.31
   ATP + D-glycerate => 3-Phospho-D-glycerate + ADP + H+  (cytosol)
   Genes: (A15W_RS17500 or WP_001295840.1) or (A15W_RS08635 or A15W_RS12480 or WP_001296097.1)

4. Isocitrate:NADP+ Oxidoreductase (Decarboxylating) Ec:1.1.1.42
   Isocitrate + NADP+ <=> oxalatosuccinate(3-) + H+ + NADPH  (cytosol)
   Genes: A15W_RS14670

5. Oxalosuccinate:NADP+ Oxidoreductase (Decarboxylating) Ec:1.1.1.42
   oxalatosuccinate(3-) + H+ => 2-Oxoglutarate + CO2  (cytosol)
   Genes: A15W_RS14670

Genes: A15W_RS14670, WP_000078193.1, A15W_RS22475, A15W_RS17500, WP_001295840.1, A15W_RS08635, A15W_RS12480, WP_001296097.1

Subsystem: Unassigned